Cardiolipin Biosynthesis CL(10:0/10:0/18:1(9Z)/26:0) (SMP0002816, PW003614)

Organism: Saccharomyces cerevisiae
Category: Metabolite Pathway / Metabolic

Description
The biosynthesis of cardiolipin (CL) begins in the endoplasmic reticulum. Glycerone phosphate interacts with an NADPH resulting in the release of NADP and glycerol 3-phosphate. Glycerol 3-phosphate reacts with glycerol-3-phosphate O-acyltransferase resulting in the release of 1-acyl-sn-glycerol 3-phosphate (lysophosphatidic acid or LysoPA). The resulting compound reacts with an acyl-CoA via lysophosphatidate acyltransferase, resulting in the release of a phosphatidic acid (PA or 1,2-diacyl-sn-glycerol 3-phosphate). Phosphatidic acid is transported to the mitochondrial outer membrane. Once in, it gets transported into the mitochondrial inner membrane. The phosphatidic acid reacts with cytidine triphosphate through a phosphatidate cytidyltransferase resulting in the release of a CDP-diacylglycerol (CDP-DG). The resulting compound reacts with a glycerol 3-phosphate through a CDP-diacylglycerol-glycerol-3-phosphate 3-phosphatidyltransferase resulting in the release of cytidine monophosphate and phosphatidylglycerophosphate (PGP). PGP reacts with phosphatidylglycerophosphatase GEP4 resulting in the release of phosphatidylglycerol (PG). PG reacts with a CDP-DG through a cardiolipin synthase resulting in the release of CL and cytidine monophosphate. Cardiolipin remodelling begins with the removal of an acyl chain to form 1-monolysocardiolipin (1-MLCL) via the lipase Cld1p. This is followed by the enzyme Taz1p transferring an acyl chain from a phospholipid (e.g. phosphatidylcholine) to reform cardiolipin.

Steps
1. Hydrogen Ion + Glycerone phosphate + NADPH => NADP + Glycerol 3-phosphate
2. (2E)-Hexadecenoyl-CoA + Glycerol 3-phosphate => Coenzyme A + 1-palmitoylglycerol 3-phosphate; catalysed by Glycerol-3-phosphate O-acyltransferase (GPT2, SCT1)
3. Palmityl-CoA + 1-palmitoylglycerol 3-phosphate => Coenzyme A + PA(10:0/10:0); catalysed by oleoyl-CoA: lysophosphatidate acyltransferase (LOA1, ALE1, TGL4, SLC1, TGL5)
4. Transport: PA(10:0/10:0) [Mitochondrial Outer Membrane] => PA(10:0/10:0) [Inner Membrane]; transporter: Ups1/Mdm35p heterodimer (UPS1, MDM35)
5. Transport: PA(10:0/10:0) [Endoplasmic Reticulum] => PA(10:0/10:0) [Mitochondrial Outer Membrane]; transporter: ERMES COMPLEX (MMM1, MDM12, MDM10, MDM34)
6. Cytidine triphosphate + Hydrogen Ion + PA(10:0/10:0) => CDP-DG(10:0/10:0) + Pyrophosphate; catalysed by Phosphatidate cytidylyltransferase (CDS1, TAM41); EC 2.7.7.41
7. CDP-DG(10:0/10:0) + Glycerol 3-phosphate => Cytidine monophosphate + PGP(10:0/10:0) + Hydrogen Ion; catalysed by CDP-diacylglycerol--glycerol-3-phosphate 3-phosphatidyltransferase (PGS1); EC 2.7.8.5
8. PGP(10:0/10:0) + Water => PG(10:0/10:0) + Phosphate; catalysed by Phosphatidylglycerophosphatase GEP4, mitochondrial (GEP4); EC 3.1.3.27
9. PG(10:0/10:0) + CDP-DG(18:1(9Z)/26:0) => Cytidine monophosphate + Hydrogen Ion + CL(10:0/10:0/18:1(9Z)/26:0); catalysed by Cardiolipin synthase (CMP-forming) (CRD1); EC 2.7.8.41
10. CL(10:0/10:0/18:1(9Z)/26:0) => CL(10:0/10:0/18:1(9Z)/26:0) (the change is not specified)
11. CL(10:0/10:0/18:1(9Z)/26:0) => 1-MLCL(0:0/10:0/10:0/18:1(9Z)); catalysed by lipase Cldp1 (CENPK1137D_3078)
12. 1-MLCL(0:0/10:0/10:0/18:1(9Z)) => 2-MLCL(10:0/10:0/18:1(9Z)/0:0)
13. 2-MLCL(10:0/10:0/18:1(9Z)/0:0) => 2-MLCL(10:0/10:0/18:1(9Z)/0:0) (the change is not specified)
14. 2-MLCL(10:0/10:0/18:1(9Z)/0:0) => CL(10:0/10:0/18:1(9Z)/26:0); catalysed by transacylase Taz1p (CENPK1137D_1833)

Proteins
Glycerol-3-phosphate O-acyltransferase 2 (GPT2, P36148); Glycerol-3-phosphate O-acyltransferase 1 (SCT1, P32784); acyl-CoA:lyso-phospholipid acyltransferase (ALE1, Q08548); Probable 1-acyl-sn-glycerol-3-phosphate acyltransferase (SLC1, P33333); Lipase 4 (TGL4, P36165); Lysophosphatidic acid:oleoyl-CoA acyltransferase 1 (LOA1, Q06508); Lipase 5 (TGL5, Q12043); CDP-diacylglycerol--glycerol-3-phosphate 3-phosphatidyltransferase (PGS1, P25578); Phosphatidate cytidylyltransferase, mitochondrial (TAM41, P53230); Phosphatidylglycerophosphatase GEP4, mitochondrial (GEP4, P38812); Protein UPS1, mitochondrial (UPS1, Q05776); Mitochondrial distribution and morphology protein 34 (MDM34, P53083); Phosphatidate cytidylyltransferase (CDS1, P38221); Mitochondrial distribution and morphology protein 35 (MDM35, O60200); Maintenance of mitochondrial morphology protein 1 (MMM1, P41800); Mitochondrial distribution and morphology protein 10 (MDM10, P18409); Mitochondrial distribution and morphology protein 12 (MDM12, Q92328); Cardiolipin synthase (CMP-forming) (CRD1, Q07560); lipase Cldp1 (CENPK1137D_3078, N1P9W4); transacylase Taz1p (CENPK1137D_1833, N1NWI7)

Metabolites
(2E)-Hexadecenoyl-CoA; 1-MLCL(0:0/10:0/10:0/18:1(9Z)); 1-palmitoylglycerol 3-phosphate; 2-MLCL(10:0/10:0/18:1(9Z)/0:0); CDP-DG(10:0/10:0); CDP-DG(18:1(9Z)/26:0); CL(10:0/10:0/18:1(9Z)/26:0); Coenzyme A; Cytidine monophosphate; Cytidine triphosphate; Glycerol 3-phosphate; Glycerone phosphate; Hydrogen Ion; NADP; NADPH; PA(10:0/10:0); PG(10:0/10:0); PGP(10:0/10:0); Palmityl-CoA; Phosphate; Pyrophosphate; Water

References
PMID 8196651, PMID 7961476, PMID 15210723, PMID 7476212, PMID 8789261, PMID 9169874, PMID 11544256, PMID 8196765, PMID 24374639, PMID 7608137, PMID 1332308, PMID 8972579, PMID 8203164